AGORA2 Lactobacillus paracasei subsp paracasei Lpp74: Fructose and mannose metabolism
Organism: Lactobacillus paracasei subsp paracasei Lpp74
19 reactions and 49 genes.
Reactions are grouped by the subsystem they have in other AGORA2 strains.

- ATP + Erythritol ⇌ ADP + D-Erythritol 4-phosphate in the cytoplasm. ATP:erythritol 4-phosphotransferase, encoded by LPP74_RS12110 or WP_003569146.1 or WP_003581235.1 or LPP74_RS14025.
- ATP + L-fucose → ADP + L-Fucose 1-phosphate + H+ in the cytoplasm. Fucokinase (EC 2.7.1.52), encoded by WP_003567852.1 or LPP74_RS04325 or WP_003565298.1 or LPP74_RS12120.
- D-Mannitol 1-phosphate + NAD+ ⇌ D-Fructose 6-phosphate + H+ + NADH in the cytoplasm. mannitol-1-phosphate 5-dehydrogenase (EC 1.1.1.17), encoded by WP_003577696.1 or WP_012492222.1 or LPP74_RS10320 or LPP74_RS05660 or LPP74_RS06215 or WP_014951599.1 or WP_012492222.1 or WP_003577696.1 or LPP74_RS05660 or LPP74_RS10320 or LPP74_RS06215 or WP_014951599.1.
- ADP + D-Fructose 6-phosphate ⇌ AMP + D-Fructose 1,6-bisphosphate + H+ in the cytoplasm. ADP:D-fructose-6-phosphate 1-phosphotransferase, encoded by LPP74_RS11790 or WP_003563212.1.
- D-Fructose 6-phosphate + ITP(3-) ⇌ D-Fructose 1,6-bisphosphate + H+ + IDP(3-) in the cytoplasm. ITP:D-fructose-6-phosphate 1-phosphotransferase, encoded by LPP74_RS01370.
- D-Fructose 6-phosphate + phosphate → Acetyl phosphate + D-Erythrose 4-phosphate + H2O in the cytoplasm. D-Fructose-6-phosphate D-erythrose-4-phosphate-lyase (EC 4.1.2.22), encoded by LPP74_RS13260 or LPP74_RS12565.
- D-Mannose 6-phosphate ⇌ D-Fructose 6-phosphate in the cytoplasm. Mannose-6-Phosphate Isomerase (EC 5.3.1.8), encoded by WP_012490883.1 or LPP74_RS11605.
- NAD+ + D-Sorbitol 6-phosphate ⇌ D-Fructose 6-phosphate + H+ + NADH in the cytoplasm. sorbitol-6-phosphate dehydrogenase (EC 1.1.1.140), encoded by WP_003581320.1 or WP_003577685.1 or LPP74_RS04675 or WP_003586764.1 or WP_003586818.1 or WP_003586764.1 or WP_003586818.1 or WP_003581320.1 or WP_003577685.1 or LPP74_RS04675.
- D-Fructose 6-phosphate + UTP → D-Fructose 1,6-bisphosphate + H+ + UDP in the cytoplasm. UTP:D-Fructose-6-Phosphate 1-Phosphotransferase, encoded by LPP74_RS01370.
- H2O + mannotriose (beta-1,4) ⇌ D-Galactose + Melibiose in the cytoplasm. Alpha-galactosidase (EC 3.2.1.22), encoded by LPP74_RS05030 or LPP74_RS07390 or LPP74_RS0114770 or WP_003590320.1 or WP_003607252.1 or LPP74_RS0114945 or LPP74_RS0114530 or LPP74_RS0114850 or LPP74_RS03185.
- D-Mannose 1-phosphate ⇌ D-Mannose 6-phosphate in the cytoplasm. Phosphomannomutase (EC 5.4.2.8), encoded by LPP74_RS11390.
- L-Rhamnulose 1-phosphate ⇌ Dihydroxyacetone phosphate + (S)-lactaldehyde in the cytoplasm. Rhamnulose-1-phosphate aldolase (EC 4.1.2.19), encoded by LPP74_RS12565 or LPP74_RS13260.
- D-Fructose 1-phosphate ⇌ Dihydroxyacetone phosphate + D-Glyceraldehyde in the cytoplasm. D-Fructose 1-Phosphate D-Glyceraldehyde-3-Phosphate-Lyase (EC 4.1.2.13), encoded by LPP74_RS04605 or LPP74_RS06280 or LPP74_RS10105 or LPP74_RS01980 or LPP74_RS12260 or LPP74_RS01715.
- H2O + NAD+ + Salicylaldehyde ⇌ 2 H+ + NADH + Salicylic acid, o-Hydroxybenzoic acid in the cytoplasm. salicylaldehyde:NAD+ oxidoreductase, encoded by WP_003577304.1 or LPP74_RS01815.
- NADPH + L-Sorbose 1-phosphate ⇌ NADP+ + D-Sorbitol 6-phosphate in the cytoplasm. L-sorbose 1-phosphate reductase (EC 1.1.1.-), encoded by LPP74_RS06245 or WP_003586814.1.
- D-glucose ⇌ D-Fructose in the cytoplasm. xylose isomerase (EC 5.3.1.5), encoded by LPP74_RS10775 or WP_003566494.1.
- ATP + D-Fructose → ADP + D-Fructose 6-phosphate + H+ in the cytoplasm. Hexokinase (D-Fructose:ATP) (EC 2.7.1.1, 2.7.1.4), no gene assigned.
- ATP + D-Fructose → ADP + D-Fructose 1-phosphate + H+ in the cytoplasm. Ketohexokinase (EC 2.7.1.3), encoded by LPP74_RS13000.
- D-Tagatose 6-phosphate + UTP ⇌ H+ + D-Tagatose 1,6-biphosphate + UDP in the cytoplasm. UTP:D-Tagatose 6-phosphate 1-phosphotransferase, encoded by LPP74_RS01370.

Genes: LPP74_RS11790, WP_003563212.1, LPP74_RS12110, WP_003569146.1, WP_003581235.1, LPP74_RS14025, LPP74_RS13260, LPP74_RS12565, LPP74_RS04605, LPP74_RS06280, LPP74_RS10105, LPP74_RS01980, LPP74_RS12260, LPP74_RS01715, WP_003567852.1, LPP74_RS04325, WP_003565298.1, LPP74_RS12120, LPP74_RS01370, LPP74_RS13000, WP_003577696.1, WP_012492222.1, LPP74_RS10320, LPP74_RS05660, LPP74_RS06215, WP_014951599.1, WP_012490883.1, LPP74_RS11605, LPP74_RS05030, LPP74_RS07390, LPP74_RS0114770, WP_003590320.1, WP_003607252.1, LPP74_RS0114945, LPP74_RS0114530, LPP74_RS0114850, LPP74_RS03185, LPP74_RS11390, WP_003581320.1, WP_003577685.1, LPP74_RS04675, WP_003586764.1, WP_003586818.1, WP_003577304.1, LPP74_RS01815, LPP74_RS06245, WP_003586814.1, LPP74_RS10775, WP_003566494.1